# Biosynthesis of cofactors - Vibrio tubiashii (part 2 of 2)
KEGG pathway vtu01240
Organism: Vibrio tubiashii (Prokaryotes > Bacteria > other Gammaproteobacteria > Vibrio)
Genes are placed on KEGG's reference pathway by orthology. The organism may not use every step.
Only part of this genome's gene assignments is listed here.

[Molybdenum cofactor biosynthesis, GTP => molybdenum cofactor (module M00880, complete in this genome)]
5) Adenylated molybdopterin => Molybdoenzyme molybdenum cofactor. Adenylated molybdopterin + Molybdate <=> Molybdoenzyme molybdenum cofactor + AMP + H2O (R09735, EC 2.10.1.1). Catalysed by molybdopterin molybdotransferase: IX91_07925, IX91_19140.

[Adenine ribonucleotide biosynthesis, IMP => ADP,ATP (module M00049, complete in this genome)]
1) IMP => N6-(1,2-Dicarboxyethyl)-AMP. GTP + IMP + L-Aspartate <=> GDP + Orthophosphate + N6-(1,2-Dicarboxyethyl)-AMP (R01135, EC 6.3.4.4). Catalysed by adenylosuccinate synthase: IX91_01145.
2) N6-(1,2-Dicarboxyethyl)-AMP => AMP. N6-(1,2-Dicarboxyethyl)-AMP <=> Fumarate + AMP (R01083, EC 4.3.2.2). Catalysed by adenylosuccinate lyase: IX91_05905.
3) AMP => ADP. ATP + AMP <=> 2 ADP (R00127, EC 2.7.4.3). Catalysed by adenylate kinase: IX91_11440.
4) ADP => ATP. ATP + NDP <=> ADP + Nucleoside triphosphate (R00331, EC 2.7.4.6). Catalysed by nucleoside-diphosphate kinase: IX91_02970.

[C1-unit interconversion, prokaryotes (module M00140, complete in this genome)]
1) Tetrahydrofolate => 5,10-Methylenetetrahydrofolate. 5,10-Methylenetetrahydrofolate + Glycine + H2O <=> Tetrahydrofolate + L-Serine (R00945, EC 2.1.2.1). Catalysed by glycine hydroxymethyltransferase: IX91_06610, glyA (IX91_11670), glyA (IX91_17675), IX91_24660.
2) 5,10-Methylenetetrahydrofolate <=> 5,10-Methenyltetrahydrofolate. 5,10-Methylenetetrahydrofolate + NADP+ <=> 5,10-Methenyltetrahydrofolate + NADPH (R01220, EC 1.5.1.5). Catalysed by methylenetetrahydrofolate dehydrogenase (NADP+) / methenyltetrahydrofolate cyclohydrolase: IX91_10585.
3) 5,10-Methenyltetrahydrofolate <=> 10-Formyltetrahydrofolate. 5,10-Methenyltetrahydrofolate + H2O <=> 10-Formyltetrahydrofolate + H+ (R01655, EC 3.5.4.9). Catalysed by methylenetetrahydrofolate dehydrogenase (NADP+) / methenyltetrahydrofolate cyclohydrolase: IX91_10585.
4) 10-Formyltetrahydrofolate => Tetrahydrofolate. Tetrahydrofolate + Formate + ATP <=> ADP + Orthophosphate + 10-Formyltetrahydrofolate (R00943, EC 6.3.4.3). Catalysed by formate--tetrahydrofolate ligase: IX91_20995.

[Lipoic acid biosynthesis, plants and bacteria, octanoyl-ACP => dihydrolipoyl-E2/H (module M00881, complete in this genome)]
1) Octanoyl-[acp] => [Lipoyl-carrier protein E2]-N6-octanoyl-L-lysine. Octanoyl-[acp] + Lipoyl-carrier protein E2 <=> [Lipoyl-carrier protein E2]-N6-octanoyl-L-lysine + Acyl-carrier protein (R12427, EC 2.3.1.181). Catalysed by lipoyl(octanoyl) transferase: IX91_11655.
2) [Lipoyl-carrier protein E2]-N6-octanoyl-L-lysine => Enzyme N6-(dihydrolipoyl)lysine. [Lipoyl-carrier protein E2]-N6-octanoyl-L-lysine + [Fe-S] cluster scaffold protein carrying a [4Fe-4S]2+ cluster + 2 S-Adenosyl-L-methionine + 2 Reduced [2Fe-2S] ferredoxin + 8 H+ <=> Enzyme N6-(dihydrolipoyl)lysine + [Fe-S] cluster scaffold protein + 2 Hydrogen sulfide + 4 Fe2+ + 2 L-Methionine + 2 5'-Deoxyadenosine + 2 Oxidized [2Fe-2S] ferredoxin (R12423, EC 2.8.1.8). Catalysed by lipoyl synthase: IX91_11660.
3) From the substrate of step 1: Octanoyl-[acp] => [Glycine cleavage system H]-N6-octanoyl-L-lysine. Octanoyl-[acp] + Glycine cleavage system H <=> [Glycine cleavage system H]-N6-octanoyl-L-lysine + Acyl-carrier protein (R12428, EC 2.3.1.181). Catalysed by lipoyl(octanoyl) transferase: IX91_11655.
4) [Glycine cleavage system H]-N6-octanoyl-L-lysine => Dihydrolipoylprotein. [Glycine cleavage system H]-N6-octanoyl-L-lysine + [Fe-S] cluster scaffold protein carrying a [4Fe-4S]2+ cluster + 2 S-Adenosyl-L-methionine + 2 Reduced [2Fe-2S] ferredoxin + 8 H+ <=> Dihydrolipoylprotein + [Fe-S] cluster scaffold protein + 2 Hydrogen sulfide + 4 Fe2+ + 2 L-Methionine + 2 5'-Deoxyadenosine + 2 Oxidized [2Fe-2S] ferredoxin (R12424, EC 2.8.1.8). Catalysed by lipoyl synthase: IX91_11660.

[Glutathione biosynthesis, glutamate => glutathione (module M00118, complete in this genome)]
1) L-Glutamate => gamma-L-Glutamyl-L-cysteine. ATP + L-Glutamate + L-Cysteine <=> ADP + Orthophosphate + gamma-L-Glutamyl-L-cysteine (R00894, EC 6.3.2.2). Catalysed by glutamate---cysteine ligase: IX91_13120.
2) gamma-L-Glutamyl-L-cysteine => Glutathione. ATP + gamma-L-Glutamyl-L-cysteine + Glycine <=> ADP + Orthophosphate + Glutathione (R00497, EC 6.3.2.3). Catalysed by glutathione synthase: IX91_01815.

[Pimeloyl-ACP biosynthesis, BioC-BioH pathway, malonyl-ACP => pimeloyl-ACP (module M00572, partly present)]
1) Malonyl-[acyl-carrier protein] => Malonyl-[acp] methyl ester. S-Adenosyl-L-methionine + Malonyl-[acyl-carrier protein] <=> S-Adenosyl-L-homocysteine + Malonyl-[acp] methyl ester (R09543, EC 2.1.1.197). Catalysed by malonyl-CoA O-methyltransferase: IX91_05840.
2) Malonyl-[acp] methyl ester => 3-Ketoglutaryl-[acp] methyl ester. Malonyl-[acp] methyl ester + Malonyl-[acyl-carrier protein] <=> 3-Ketoglutaryl-[acp] methyl ester + CO2 + Acyl-carrier protein (R10115, EC 2.3.1.179, 2.3.1.41). Catalysed by 3-oxoacyl-[acyl-carrier-protein] synthase I: IX91_04565, IX91_16600; 3-oxoacyl-[acyl-carrier-protein] synthase II: IX91_10195, IX91_16585.
3) 3-Ketoglutaryl-[acp] methyl ester => 3-Hydroxyglutaryl-[acp] methyl ester. 3-Ketoglutaryl-[acp] methyl ester + NADPH + H+ <=> 3-Hydroxyglutaryl-[acp] methyl ester + NADP+ (R10116, EC 1.1.1.100). Catalysed by 3-oxoacyl-[acyl-carrier protein] reductase: IX91_00705, fabG (IX91_10205), IX91_10935, fabG (IX91_16590), IX91_17090, fabG (IX91_20805).
4) 3-Hydroxyglutaryl-[acp] methyl ester => Enoylglutaryl-[acp] methyl ester. 3-Hydroxyglutaryl-[acp] methyl ester <=> Enoylglutaryl-[acp] methyl ester + H2O (R10117, EC 4.2.1.59). Catalysed by 3-hydroxyacyl-[acyl-carrier-protein] dehydratase: IX91_11875.
5) Enoylglutaryl-[acp] methyl ester => Glutaryl-[acp] methyl ester. Reaction R10118.
6) Glutaryl-[acp] methyl ester => 3-Ketopimeloyl-[acp] methyl ester. Glutaryl-[acp] methyl ester + Malonyl-[acyl-carrier protein] <=> 3-Ketopimeloyl-[acp] methyl ester + CO2 + Acyl-carrier protein (R10119, EC 2.3.1.179, 2.3.1.41). Catalysed by 3-oxoacyl-[acyl-carrier-protein] synthase I: IX91_04565, IX91_16600; 3-oxoacyl-[acyl-carrier-protein] synthase II: IX91_10195, IX91_16585.
7) 3-Ketopimeloyl-[acp] methyl ester => 3-Hydroxypimeloyl-[acp] methyl ester. 3-Ketopimeloyl-[acp] methyl ester + NADPH + H+ <=> 3-Hydroxypimeloyl-[acp] methyl ester + NADP+ (R10120, EC 1.1.1.100). Catalysed by 3-oxoacyl-[acyl-carrier protein] reductase: IX91_00705, fabG, IX91_10935, IX91_17090.
8) 3-Hydroxypimeloyl-[acp] methyl ester => Enoylpimeloyl-[acp] methyl ester. 3-Hydroxypimeloyl-[acp] methyl ester <=> Enoylpimeloyl-[acp] methyl ester + H2O (R10121, EC 4.2.1.59). Catalysed by 3-hydroxyacyl-[acyl-carrier-protein] dehydratase: IX91_11875.
9) Enoylpimeloyl-[acp] methyl ester => Pimeloyl-[acyl-carrier protein] methyl ester. Reaction R10122.
10) Pimeloyl-[acyl-carrier protein] methyl ester => Pimeloyl-[acyl-carrier protein]. Pimeloyl-[acyl-carrier protein] methyl ester + H2O <=> Pimeloyl-[acyl-carrier protein] + Methanol (R09725, EC 3.1.1.85). Catalysed by pimeloyl-[acyl-carrier protein] methyl ester esterase: IX91_00450.

[Ubiquinone biosynthesis, O2-independent, prokaryotes, chorismate (+ polyprenyl-PP) => ubiquinol (module M00989, partly present)]
1) Chorismate <=> 4-Hydroxybenzoate. Reaction R01302 (IX91_14540), as in step 1 of module M00117.
2) 4-Hydroxybenzoate + all-trans-Polyprenyl diphosphate => 4-Hydroxy-3-polyprenylbenzoate. Reaction R05000 (ubiA), as in step 2 of module M00117.
3) 4-Hydroxy-3-polyprenylbenzoate => 2-Polyprenylphenol. Reaction R04985 (IX91_14825, IX91_13550), as in step 3 of module M00117.
4) 2-Polyprenylphenol => 2-Polyprenyl-6-hydroxyphenol. 2-Polyprenylphenol + Prephenate + Acceptor <=> 2-Polyprenyl-6-hydroxyphenol + Phenylpyruvate + CO2 + Reduced acceptor (R13439, EC 1.97.1.15). Catalysed by 2-(all-trans-polyprenyl)phenol 6-hydroxylase (prephenate) UbiU: IX91_12625; 2-(all-trans-polyprenyl)phenol 6-hydroxylase (prephenate) UbiV: IX91_12630.
5) 2-Polyprenyl-6-hydroxyphenol => 2-Polyprenyl-6-methoxyphenol. Reaction R08769 (IX91_08375), as in step 5 of module M00117.
6) 2-Polyprenyl-6-methoxyphenol => 2-Methoxy-6-all-trans-polyprenyl-1,4-benzoquinol. 2-Polyprenyl-6-methoxyphenol + Prephenate + Acceptor <=> 2-Methoxy-6-all-trans-polyprenyl-1,4-benzoquinol + Phenylpyruvate + CO2 + Reduced acceptor (R13440, EC 1.97.1.15). Catalysed by 2-(all-trans-polyprenyl)phenol 6-hydroxylase (prephenate) UbiU: IX91_12625; 2-(all-trans-polyprenyl)phenol 6-hydroxylase (prephenate) UbiV: IX91_12630.
7) 2-Methoxy-6-all-trans-polyprenyl-1,4-benzoquinol => 5-Methoxy-2-methyl-3-(all-trans-polyprenyl)benzene-1,4-diol. Reaction R09737 (ubiE), as in step 7 of module M00117.
8) 5-Methoxy-2-methyl-3-(all-trans-polyprenyl)benzene-1,4-diol => 3-Demethylubiquinol. 5-Methoxy-2-methyl-3-(all-trans-polyprenyl)benzene-1,4-diol + Prephenate + Acceptor <=> 3-Demethylubiquinol + Phenylpyruvate + CO2 + Reduced acceptor (R13441, EC 1.97.1.15). Catalysed by 2-(all-trans-polyprenyl)phenol 6-hydroxylase (prephenate) UbiU: IX91_12625; 2-(all-trans-polyprenyl)phenol 6-hydroxylase (prephenate) UbiV: IX91_12630.
9) 3-Demethylubiquinol => Ubiquinol. Reaction R12657 (IX91_08375), as in step 9 of module M00117.

[Siroheme biosynthesis, glutamyl-tRNA => siroheme (module M00846, partly present)]
1) L-Glutamyl-tRNA(Glu) => (S)-4-Amino-5-oxopentanoate. Reaction R04109 (hemA), as in step 2 of module M00121.
2) (S)-4-Amino-5-oxopentanoate => 5-Aminolevulinate. Reaction R02272 (IX91_02505), as in step 3 of module M00121.
3) 5-Aminolevulinate => Porphobilinogen. Reaction R00036 (IX91_15090), as in step 4 of module M00121.
4) Porphobilinogen => Hydroxymethylbilane. Reaction R00084 (hemC), as in step 5 of module M00121.
5) Hydroxymethylbilane => Uroporphyrinogen III. Reaction R03165 (IX91_14730), as in step 6 of module M00121.
6) Uroporphyrinogen III => Precorrin 2. 2 S-Adenosyl-L-methionine + Uroporphyrinogen III <=> 2 S-Adenosyl-L-homocysteine + Precorrin 2 (R03194, EC 2.1.1.107). Catalysed by uroporphyrin-III C-methyltransferase: IX91_01345, IX91_08190, IX91_20745; uroporphyrin-III C-methyltransferase: IX91_14735.
7) Precorrin 2 => Sirohydrochlorin. Precorrin 2 + NAD+ <=> Sirohydrochlorin + NADH + H+ (R03947, EC 1.3.1.76). Catalysed by precorrin-2 dehydrogenase: IX91_07340.
8) Sirohydrochlorin => Siroheme. Reaction R02864.

[Tetrahydrofolate biosynthesis, mediated by ribA and trpF, GTP => THF (module M00840, partly present)]
1) GTP => 2,5-Diamino-6-(5-phospho-D-ribosylamino)pyrimidin-4(3H)-one. Reaction R00425 (IX91_08790, IX91_11970), as in step 1 of module M00125.
2) 2,5-Diamino-6-(5-phospho-D-ribosylamino)pyrimidin-4(3H)-one => Dihydroneopterin phosphate. Reaction R11072.
3) Dihydroneopterin phosphate => 7,8-Dihydroneopterin. Reaction R04621.
4) 7,8-Dihydroneopterin => 6-(Hydroxymethyl)-7,8-dihydropterin. 7,8-Dihydroneopterin <=> Glycolaldehyde + 6-(Hydroxymethyl)-7,8-dihydropterin (R03504, EC 4.1.2.25). Catalysed by 7,8-dihydroneopterin aldolase/epimerase/oxygenase: folB (IX91_02140).
5) 6-(Hydroxymethyl)-7,8-dihydropterin => 6-Hydroxymethyl-7,8-dihydropterin diphosphate. ATP + 6-(Hydroxymethyl)-7,8-dihydropterin <=> AMP + 6-Hydroxymethyl-7,8-dihydropterin diphosphate (R03503, EC 2.7.6.3). Catalysed by 2-amino-4-hydroxy-6-hydroxymethyldihydropteridine diphosphokinase: IX91_02145, IX91_02360.
6) From the product of step 4: 6-(Hydroxymethyl)-7,8-dihydropterin => Dihydropteroate. 6-(Hydroxymethyl)-7,8-dihydropterin + 4-Aminobenzoate <=> Dihydropteroate + H2O (R03066, EC 2.5.1.15). Catalysed by dihydropteroate synthase: folP (IX91_02575).
7) From the product of step 5: 6-Hydroxymethyl-7,8-dihydropterin diphosphate => Dihydropteroate. 6-Hydroxymethyl-7,8-dihydropterin diphosphate + 4-Aminobenzoate <=> Diphosphate + Dihydropteroate (R03067, EC 2.5.1.15). Catalysed by dihydropteroate synthase: folP.
8) Dihydropteroate => Dihydrofolate. ATP + Dihydropteroate + L-Glutamate <=> ADP + Orthophosphate + Dihydrofolate (R02237, EC 6.3.2.12, 6.3.2.17). Catalysed by dihydrofolate synthase / folylpolyglutamate synthase: IX91_04595.
9) Dihydrofolate <=> Tetrahydrofolate. Tetrahydrofolate + NAD+ <=> Dihydrofolate + NADH + H+ (R00936, EC 1.5.1.3). Catalysed by dihydrofolate reductase: IX91_01990. Alternatively: Tetrahydrofolate + NADP+ <=> Dihydrofolate + NADPH + H+ (R00939, EC 1.5.1.3). Catalysed by dihydrofolate reductase: IX91_01990.

[De novo pyrimidine biosynthesis, glutamine (+ PRPP) => UMP (module M00051, partly present)]
1) L-Glutamine => Carbamoyl phosphate. 2 ATP + L-Glutamine + HCO3- + H2O <=> 2 ADP + Orthophosphate + L-Glutamate + Carbamoyl phosphate (R00575, EC 6.3.5.5). Catalysed by carbamoyl-phosphate synthase large subunit: carB (IX91_12290); carbamoyl-phosphate synthase small subunit: IX91_12295.
2) Carbamoyl phosphate => N-Carbamoyl-L-aspartate. Carbamoyl phosphate + L-Aspartate <=> Orthophosphate + N-Carbamoyl-L-aspartate (R01397, EC 2.1.3.2). Catalysed by aspartate carbamoyltransferase catalytic subunit: IX91_00995, IX91_13295.
3) N-Carbamoyl-L-aspartate => (S)-Dihydroorotate. (S)-Dihydroorotate + H2O <=> N-Carbamoyl-L-aspartate (R01993, EC 3.5.2.3). Catalysed by dihydroorotase: IX91_21455, IX91_23130.
4) (S)-Dihydroorotate => Orotate. (S)-Dihydroorotate + Quinone <=> Orotate + Hydroquinone (R01868, EC 1.3.5.2). Catalysed by dihydroorotate dehydrogenase: IX91_07425.
5) Orotate + 5-Phospho-alpha-D-ribose 1-diphosphate => Orotidine 5'-phosphate. Orotidine 5'-phosphate + Diphosphate <=> Orotate + 5-Phospho-alpha-D-ribose 1-diphosphate (R01870, EC 2.4.2.10). Catalysed by orotate phosphoribosyltransferase: pyrE (IX91_00530).
6) Orotidine 5'-phosphate => UMP. Orotidine 5'-phosphate <=> UMP + CO2 (R00965, EC 4.1.1.23). Catalysed by orotidine-5'-phosphate decarboxylase: IX91_10430.

[Pantothenate biosynthesis, valine/L-aspartate => pantothenate (module M00119, partly present)]
1) L-Valine <=> 3-Methyl-2-oxobutanoic acid. L-Valine + 2-Oxoglutarate <=> 3-Methyl-2-oxobutanoic acid + L-Glutamate (R01214, EC 2.6.1.42). Catalysed by branched-chain amino acid aminotransferase: IX91_00095.
2) 3-Methyl-2-oxobutanoic acid => 2-Dehydropantoate. 5,10-Methylenetetrahydrofolate + 3-Methyl-2-oxobutanoic acid + H2O <=> Tetrahydrofolate + 2-Dehydropantoate (R01226, EC 2.1.2.11). Catalysed by 3-methyl-2-oxobutanoate hydroxymethyltransferase: IX91_02355.
3) 2-Dehydropantoate => (R)-Pantoate. (R)-Pantoate + NADP+ <=> 2-Dehydropantoate + NADPH + H+ (R02472, EC 1.1.1.169). Catalysed by 2-dehydropantoate 2-reductase: IX91_12165.
4) New starting compound: L-Aspartate => beta-Alanine. Reaction R00489.
5) (R)-Pantoate + beta-Alanine => Pantothenate. ATP + (R)-Pantoate + beta-Alanine <=> AMP + Diphosphate + Pantothenate (R02473, EC 6.3.2.1). Catalysed by pantoate--beta-alanine ligase: panC (IX91_02350).

[Further reactions]
- Hydrogenobyrinate a,c diamide => Cob(II)yrinate a,c diamide. Hydrogenobyrinate a,c diamide + Cobalt ion + ATP + H2O <=> Cob(II)yrinate a,c diamide + Orthophosphate + ADP + H+ (R05227, EC 6.6.1.2). Catalysed by cobaltochelatase CobS: IX91_25060.
- Coproporphyrin III => Fe-coproporphyrin III. Fe-coproporphyrin III + 2 H+ <=> Coproporphyrin III + Fe2+ (R11329, EC 4.99.1.9). Catalysed by protoporphyrin/coproporphyrin ferrochelatase: IX91_11435.
- D-Fructose 6-phosphate => D-Mannose 6-phosphate. D-Mannose 6-phosphate <=> D-Fructose 6-phosphate (R00772, EC 5.3.1.8). Catalysed by mannose-6-phosphate isomerase: IX91_03690, IX91_05690, IX91_16220.
- D-Glucose 1-phosphate => UDP-glucose. UTP + D-Glucose 1-phosphate <=> Diphosphate + UDP-glucose (R00289, EC 2.7.7.9). Catalysed by UTP--glucose-1-phosphate uridylyltransferase: IX91_13500.
- L-Gulonate => L-Gulono-1,4-lactone. L-Gulono-1,4-lactone + H2O <=> L-Gulonate (R02933, EC 3.1.1.17). Catalysed by gluconolactonase: IX91_17635.
- 8-Amino-7-(carboxyamino)nonanoate => Dethiobiotin. 8-Amino-7-(carboxyamino)nonanoate + ATP <=> Dethiobiotin + ADP + Orthophosphate (R12934, EC 6.3.3.3). Catalysed by dethiobiotin synthetase: bioD.
- Chorismate => 4-Amino-4-deoxychorismate. Chorismate + L-Glutamine <=> 4-Amino-4-deoxychorismate + L-Glutamate (R01716, EC 2.6.1.85). Catalysed by para-aminobenzoate synthetase component II: IX91_01065; para-aminobenzoate synthetase component I: pabB (IX91_08845).
- 4-Amino-4-deoxychorismate => 4-Aminobenzoate. 4-Amino-4-deoxychorismate <=> 4-Aminobenzoate + Pyruvate (R05553, EC 4.1.3.38). Catalysed by 4-amino-4-deoxychorismate lyase: IX91_10190.
- Phylloquinone => Phylloquinol. Phylloquinone + NADH + H+ <=> Phylloquinol + NAD+ (R03816, EC 1.6.5.2). Catalysed by NAD(P)H dehydrogenase (quinone): IX91_11050.
- Heme => Heme O. Heme + H2O + trans,trans-Farnesyl diphosphate <=> Heme O + Diphosphate (R07411, EC 2.5.1.141). Catalysed by heme o synthase: IX91_22310.
- Heme O => Heme A. Heme O + H2O + 2 Acceptor <=> Heme A + 2 Reduced acceptor (R07412, EC 1.17.99.9). Catalysed by heme a synthase: IX91_22315.
- GTP => 7,8-Dihydroneopterin 3'-triphosphate. GTP + H2O <=> 7,8-Dihydroneopterin 3'-triphosphate + Formate (R00424, EC 3.5.4.16). Catalysed by GTP cyclohydrolase IA: folE (IX91_19145).
- 4-Methyl-5-(2-phosphooxyethyl)thiazole + 4-Amino-5-hydroxymethyl-2-methylpyrimidine diphosphate => Thiamin monophosphate. 4-Amino-5-hydroxymethyl-2-methylpyrimidine diphosphate + 4-Methyl-5-(2-phosphooxyethyl)thiazole <=> Diphosphate + Thiamin monophosphate (R03223, EC 2.5.1.3). Catalysed by thiamine-phosphate pyrophosphorylase: thiE.
- Menaquinone => Menaquinol. Menaquinone + H+ + NADH <=> Menaquinol + NAD+ (R02964, EC 1.6.5.2). Catalysed by NAD(P)H dehydrogenase (quinone): IX91_11050.
- NAD+ => NADP+. ATP + NAD+ <=> ADP + NADP+ (R00104, EC 2.7.1.23). Catalysed by NAD+ kinase: ppnK (IX91_03860).
- 6-Hydroxymethyl-7,8-dihydropterin diphosphate => N-[(7,8-Dihydropterin-6-yl)methyl]-4-(beta-D-ribofuranosyl)aniline 5'-phosphate. 6-Hydroxymethyl-7,8-dihydropterin diphosphate + 4-(beta-D-Ribofuranosyl)aniline 5'-phosphate <=> N-[(7,8-Dihydropterin-6-yl)methyl]-4-(beta-D-ribofuranosyl)aniline 5'-phosphate + Diphosphate (R10339, EC 2.5.1.105). Catalysed by 7,8-dihydropterin-6-yl-methyl-4-(beta-D-ribofuranosyl)aminobenzene 5'-phosphate synthase: IX91_05500.
- Dihydrofolate <=> Folate. Dihydrofolate + NAD+ <=> Folate + NADH + H+ (R02235, EC 1.5.1.3). Catalysed by dihydrofolate reductase: IX91_01990.
- Folate => Tetrahydrofolate. Tetrahydrofolate + 2 NAD+ <=> Folate + 2 NADH + 2 H+ (R00937, EC 1.5.1.3). Catalysed by dihydrofolate reductase: IX91_01990.
- Tetrahydrofolate <=> THF-L-glutamate. ATP + Tetrahydrofolate + L-Glutamate <=> ADP + Orthophosphate + THF-L-glutamate (R00942, EC 6.3.2.17). Catalysed by dihydrofolate synthase / folylpolyglutamate synthase: IX91_04595.
- Folate => Tetrahydrofolate. Tetrahydrofolate + 2 NADP+ <=> Folate + 2 NADPH + 2 H+ (R00940, EC 1.5.1.3). Catalysed by dihydrofolate reductase: IX91_01990.
- Dihydrofolate <=> Folate. Dihydrofolate + NADP+ <=> Folate + NADPH + H+ (R02236, EC 1.5.1.3). Catalysed by dihydrofolate reductase: IX91_01990.
- Thiamine => 5-(2-Hydroxyethyl)-4-methylthiazole + 4-Amino-5-hydroxymethyl-2-methylpyrimidine. Thiamine + H2O <=> 4-Amino-5-hydroxymethyl-2-methylpyrimidine + 5-(2-Hydroxyethyl)-4-methylthiazole + H+ (R02133, EC 3.5.99.2). Catalysed by thiaminase (transcriptional activator TenA): IX91_23255.
- 4-Amino-5-hydroxymethyl-2-methylpyrimidine => 4-Amino-2-methyl-5-(phosphooxymethyl)pyrimidine. ATP + 4-Amino-5-hydroxymethyl-2-methylpyrimidine <=> ADP + 4-Amino-2-methyl-5-(phosphooxymethyl)pyrimidine (R03471, EC 2.7.1.49). Catalysed by hydroxymethylpyrimidine/phosphomethylpyrimidine kinase: IX91_23275.
- Enzyme N6-(dihydrolipoyl)lysine <=> Enzyme N6-(lipoyl)lysine. Enzyme N6-(dihydrolipoyl)lysine + NAD+ <=> Enzyme N6-(lipoyl)lysine + NADH + H+ (R07618, EC 1.8.1.4). Catalysed by dihydrolipoyl dehydrogenase: IX91_02315.
- L-Methionine => S-Adenosyl-L-methionine. Orthophosphate + Diphosphate + S-Adenosyl-L-methionine <=> ATP + L-Methionine + H2O (R00177, EC 2.5.1.6). Catalysed by S-adenosylmethionine synthetase: IX91_01840.
- Nicotinamide => Nicotinate. Nicotinamide + H2O <=> Nicotinate + Ammonia (R01268, EC 3.5.1.19). Catalysed by nicotinamidase/pyrazinamidase: IX91_06530.
- Nicotinate => Nicotinate D-ribonucleotide. Nicotinate D-ribonucleotide + Diphosphate + ADP + Orthophosphate <=> Nicotinate + 5-Phospho-alpha-D-ribose 1-diphosphate + ATP + H2O + H+ (R01724, EC 6.3.4.21). Catalysed by nicotinate phosphoribosyltransferase: IX91_06520.
- Cob(I)alamin => Cobamide coenzyme. ATP + Cob(I)alamin <=> Triphosphate + Cobamide coenzyme (R01492, EC 2.5.1.17). Catalysed by cob(I)alamin adenosyltransferase: IX91_10800.
- 3-(4-Hydroxyphenyl)pyruvate => Homogentisate. 3-(4-Hydroxyphenyl)pyruvate + Oxygen <=> Homogentisate + CO2 (R02521, EC 1.13.11.27). Catalysed by 4-hydroxyphenylpyruvate dioxygenase: IX91_06730.
- L-Cysteine => [Enzyme]-S-sulfanylcysteine. [Enzyme]-cysteine + L-Cysteine <=> [Enzyme]-S-sulfanylcysteine + L-Alanine (R07460, EC 2.8.1.7). Catalysed by cysteine desulfurase: IX91_02930.
- 7,8-Dihydrobiopterin => Tetrahydrobiopterin. Tetrahydrobiopterin + NADP+ <=> 7,8-Dihydrobiopterin + NADPH + H+ (R11765, EC 1.5.1.3). Catalysed by dihydrofolate reductase: IX91_01990.
- THF-polyglutamate <=> THF-polyglutamate. ATP + THF-polyglutamate(n) + L-Glutamate <=> ADP + Orthophosphate + THF-polyglutamate(n+1) (R04241, EC 6.3.2.17). Catalysed by dihydrofolate synthase / folylpolyglutamate synthase: IX91_04595.

[Modules complete in this genome]
- Riboflavin biosynthesis, plants and bacteria, GTP => riboflavin/FMN/FAD (M00125)
- Thiamine biosynthesis, prokaryotes, AIR (+ DXP/tyrosine) => TMP/TPP (M00127)
- Adenine ribonucleotide biosynthesis, IMP => ADP,ATP (M00049)
- Pyrimidine ribonucleotide biosynthesis, UMP => UDP/UTP,CDP/CTP (M00052)
- C1-unit interconversion, prokaryotes (M00140)
- NAD biosynthesis, aspartate => quinolinate => NAD (M00115)
- Menaquinone biosynthesis, chorismate (+ polyprenyl-PP) => menaquinol (M00116)
- Ubiquinone biosynthesis, prokaryotes, chorismate (+ polyprenyl-PP) => ubiquinol (M00117)
- Glutathione biosynthesis, glutamate => glutathione (M00118)
- Coenzyme A biosynthesis, pantothenate => CoA (M00120)
- Heme biosynthesis, plants and bacteria, glutamate => heme (M00121)
- Cobalamin biosynthesis, cobyrinate a,c-diamide => cobalamin (M00122)
- Biotin biosynthesis, pimeloyl-ACP/CoA => biotin (M00123)
- Pyridoxal phosphate biosynthesis, erythrose-4P => pyridoxal-P (M00124)
- Lipoic acid biosynthesis, plants and bacteria, octanoyl-ACP => dihydrolipoyl-E2/H (M00881)
- Molybdenum cofactor biosynthesis, GTP => molybdenum cofactor (M00880)
